Ubiquinone and other terpenoid-quinone biosynthesis in Nitratidesulfovibrio vulgaris RCH1
Subsystem of Desulfovibrio_3 (cgj-tang/MAMBO_MCMC_run), a genome-scale metabolic model of Nitratidesulfovibrio vulgaris RCH1. It holds 7 reactions and 5 genes.
The model file names no subsystems; reactions are grouped by the subsystem or pathway that their identifiers have in BiGG, VMH, KEGG or MetaCyc, so a group may be only a fragment of its pathway.

1. L-Tyrosine:2-oxoglutarate aminotransferase, EC 2.6.1.1, 2.6.1.5, 2.6.1.57
   2-Oxoglutarate + L-Tyrosine <-> L-Glutamate + p-hydroxyphenylpyruvate  (cytosol_0)
   Genes: ((fig|573059.4.peg.835) or (fig|573059.4.peg.386) or (fig|573059.4.peg.66) or (fig|573059.4.peg.3161)) or (fig|573059.4.peg.835) or ((fig|573059.4.peg.1026) and (fig|573059.4.peg.1026))

2. all trans octaprenyl diphosphate 4 hydroxybenzoate 3 octaprenyltransferase, EC 2.5.1.-, 2.5.1.39
   4-Hydroxybenzoate + Farnesylfarnesylgeraniol -> PPi + H+ + 3-Octaprenyl-4-hydroxybenzoate  (cytosol_0)
   Genes: unknown gene

3. 3 octaprenyl 4 hydroxybenzoate carboxy lyase, EC 4.1.1.-
   H+ + 3-Octaprenyl-4-hydroxybenzoate -> CO2 + 2-Octaprenylphenol  (cytosol_0)
   Genes: unknown gene

4. rxn03397_c0, EC 2.1.1.201
   S-Adenosyl-L-methionine + 2-Octaprenyl-6-methoxy-1,4-benzoquinone -> S-Adenosyl-homocysteine + H+ + 2-Octaprenyl-3-methyl-6-methoxy-1,4-benzoquinone  (cytosol_0)
   Genes: unknown gene

5. 2 Octaprenyl 3 methyl 6 methoxy 1 4 benzoquinone NADPH2 oxygen oxidoreductase, EC 1.14.13.-
   NADPH + O2 + H+ + 2-Octaprenyl-3-methyl-6-methoxy-1,4-benzoquinone -> H2O + NADP + 2-Octaprenyl-3-methyl-5-hydroxy-6-methoxy-1,4-benzoquinone  (cytosol_0)
   Genes: unknown gene

6. 3-demethylubiquinone-9 3-o-methyltransferase, EC 2.1.1.64
   S-Adenosyl-L-methionine + 2-Octaprenyl-3-methyl-5-hydroxy-6-methoxy-1,4-benzoquinone -> S-Adenosyl-homocysteine + H+ + Ubiquinone-8  (cytosol_0)
   Genes: unknown gene

7. S adenosyl L methionine 3 all trans octaprenylbenzene 1 2 diol 2 O methyltransferase, EC 2.1.1.222
   S-Adenosyl-L-methionine + 2-Octaprenyl-6-hydroxyphenol -> S-Adenosyl-homocysteine + H+ + 2-Octaprenyl-6-methoxyphenol  (cytosol_0)
   Genes: unknown gene